Transport, periplasmatic in Klebsiella pneumoniae G5 2 (part 3 of 3)
Subsystem of AGORA2 Klebsiella pneumoniae G5 2, a genome-scale metabolic model of Klebsiella pneumoniae G5 2, version 2.01. It holds 475 reactions.
Reactions are grouped by the subsystem they have in other AGORA2 strains.

- D-Mannose [periplasm] + Phosphoenolpyruvate [cytoplasm] → D-Mannose 6-phosphate [cytoplasm] + Pyruvate [cytoplasm]. D-mannose transport via PEP:Pyr PTS, periplasmatic, no gene assigned.
- Melibiose [extracellular] ⇌ Melibiose [periplasm]. Melibiose diffusion extracellular to periplasm, no gene assigned.
- ATP [cytoplasm] + Water [cytoplasm] + Melibiose [periplasm] → ADP [cytoplasm] + proton [cytoplasm] + Melibiose [cytoplasm] + hydrogenphosphate [cytoplasm]. melibiose transport via ABC system (import), periplasmatic, no gene assigned.
- proton [periplasm] + Melibiose [periplasm] ⇌ proton [cytoplasm] + Melibiose [cytoplasm]. Melibiose transport in via symport, reversible, periplasmatic, no gene assigned.
- methanol [extracellular] ⇌ methanol [periplasm]. methanol diffusion extracellular to periplasm, no gene assigned.
- methanol [periplasm] ⇌ methanol [cytoplasm]. Methanol Diffusion, periplasmatic, no gene assigned.
- L-methionyl-L-alanine [extracellular] ⇌ L-methionyl-L-alanine [periplasm]. L-methionyl-L-alanine diffusion extracellular to periplasm, no gene assigned.
- ATP [cytoplasm] + Water [cytoplasm] + L-methionyl-L-alanine [periplasm] → ADP [cytoplasm] + proton [cytoplasm] + L-methionyl-L-alanine [cytoplasm] + hydrogenphosphate [cytoplasm]. L-methionyl-L-alanine transport via ABC system, periplasmatic, no gene assigned.
- L-methionine-R-sulfoxide [extracellular] ⇌ L-methionine-R-sulfoxide [periplasm]. L-methionine-R-sulfoxide diffusion extracellular to periplasm, no gene assigned.
- ATP [cytoplasm] + Water [cytoplasm] + L-methionine-R-sulfoxide [periplasm] → ADP [cytoplasm] + proton [cytoplasm] + L-methionine-R-sulfoxide [cytoplasm] + hydrogenphosphate [cytoplasm]. L-methionine R-oxide transport via ABC system, periplasmatic, no gene assigned.
- L-Methionine Sulfoxide [extracellular] ⇌ L-Methionine Sulfoxide [periplasm]. L-Methionine Sulfoxide diffusion extracellular to periplasm, no gene assigned.
- ATP [cytoplasm] + Water [cytoplasm] + L-Methionine Sulfoxide [periplasm] → ADP [cytoplasm] + proton [cytoplasm] + L-Methionine Sulfoxide [cytoplasm] + hydrogenphosphate [cytoplasm]. L-methionine S-oxide transport via ABC system, periplasmatic, no gene assigned.
- D-Methionine [extracellular] ⇌ D-Methionine [periplasm]. D-Methionine diffusion extracellular to periplasm, no gene assigned.
- ATP [cytoplasm] + Water [cytoplasm] + D-Methionine [periplasm] → ADP [cytoplasm] + proton [cytoplasm] + D-Methionine [cytoplasm] + hydrogenphosphate [cytoplasm]. D-methionine transport via ABC system, periplasmatic, no gene assigned.
- L-methionine [extracellular] ⇌ L-methionine [periplasm]. L-methionine diffusion extracellular to periplasm, no gene assigned.
- ATP [cytoplasm] + Water [cytoplasm] + L-methionine [periplasm] → ADP [cytoplasm] + proton [cytoplasm] + L-methionine [cytoplasm] + hydrogenphosphate [cytoplasm]. L-methionine transport via ABC system, periplasmatic, no gene assigned.
- magnesium [extracellular] ⇌ magnesium [periplasm]. magnesium diffusion extracellular to periplasm, no gene assigned.
- ATP [cytoplasm] + Water [cytoplasm] + magnesium [periplasm] → ADP [cytoplasm] + proton [cytoplasm] + magnesium [cytoplasm] + hydrogenphosphate [cytoplasm]. magnesium transport via ABC system, periplasmatic, no gene assigned.
- magnesium [cytoplasm] ⇌ magnesium [periplasm]. magnesium transport in/out via permease (no H+), periplasmatic, no gene assigned.
- methylammonium [cytoplasm] ⇌ methylammonium [periplasm]. Facilitated Diffusion via Aquaporin into Extracellular Space, periplasmatic, no gene assigned.
- methylammonium [extracellular] ⇌ methylammonium [periplasm]. methylammonium diffusion extracellular to periplasm, no gene assigned.
- Mn2+ [extracellular] ⇌ Mn2+ [periplasm]. Mn2+ diffusion extracellular to periplasm, no gene assigned.
- ATP [cytoplasm] + Water [cytoplasm] + Mn2+ [periplasm] → ADP [cytoplasm] + proton [cytoplasm] + Mn2+ [cytoplasm] + hydrogenphosphate [cytoplasm]. manganese transport via ABC system, periplasmatic, no gene assigned.
- proton [periplasm] + Mn2+ [periplasm] → proton [cytoplasm] + Mn2+ [cytoplasm]. manganese transport in via proton symport, periplasmatic, no gene assigned.
- D-Mannitol [extracellular] ⇌ D-Mannitol [periplasm]. D-Mannitol diffusion extracellular to periplasm, no gene assigned.
- D-Mannitol [periplasm] + Phosphoenolpyruvate [cytoplasm] → D-Mannitol 1-phosphate [cytoplasm] + Pyruvate [cytoplasm]. mannitol transport via PEP:Pyr PTS, periplasmatic, no gene assigned.
- 3-(n-Morpholino)Propanesulfonic Acid [extracellular] ⇌ 3-(n-Morpholino)Propanesulfonic Acid [periplasm]. 3-(n-Morpholino)Propanesulfonic Acid diffusion extracellular to periplasm, no gene assigned.
- ATP [cytoplasm] + Water [cytoplasm] + 3-(n-Morpholino)Propanesulfonic Acid [periplasm] → ADP [cytoplasm] + proton [cytoplasm] + 3-(n-Morpholino)Propanesulfonic Acid [cytoplasm] + hydrogenphosphate [cytoplasm]. MOPS transport via ABC system, periplasmatic, no gene assigned.
- methanesulfonate [extracellular] ⇌ methanesulfonate [periplasm]. methanesulfonate diffusion extracellular to periplasm, no gene assigned.
- ATP [cytoplasm] + Water [cytoplasm] + methanesulfonate [periplasm] → ADP [cytoplasm] + proton [cytoplasm] + methanesulfonate [cytoplasm] + hydrogenphosphate [cytoplasm]. methanesulfonate transport via ABC system (periplasm), periplasmatic, no gene assigned.
- Sodium [extracellular] ⇌ Sodium [periplasm]. Sodium diffusion extracellular to periplasm, no gene assigned.
- proton [cytoplasm] + Nicotinate [cytoplasm] ⇌ proton [periplasm] + Nicotinate [periplasm]. Nicotinic acid transport by proton symport reversible, periplasmatic, no gene assigned.
- Nicotinate [extracellular] ⇌ Nicotinate [periplasm]. Nicotinate diffusion extracellular to periplasm, no gene assigned.
- proton [periplasm] + Sodium [cytoplasm] → proton [cytoplasm] + Sodium [periplasm]. sodium transport out via proton antiport, periplasmatic, no gene assigned.
- proton [cytoplasm] + Nicotinamide [cytoplasm] ⇌ proton [periplasm] + Nicotinamide [periplasm]. Nicotinamide transport by proton symport reversible, periplasmatic, no gene assigned.
- Nicotinamide [extracellular] ⇌ Nicotinamide [periplasm]. Nicotinamide diffusion extracellular to periplasm, no gene assigned.
- Nitrosochloramphenicol [extracellular] ⇌ Nitrosochloramphenicol [periplasm]. Nitrosochloramphenicol diffusion extracellular to periplasm, no gene assigned.
- Ammonium [periplasm] ⇌ Ammonium [cytoplasm]. Transport of Ammonium ion, periplasmatic, no gene assigned.
- Ammonium [extracellular] ⇌ Ammonium [periplasm]. Ammonium diffusion extracellular to periplasm, no gene assigned.
- nickel [extracellular] ⇌ nickel [periplasm]. nickel diffusion extracellular to periplasm, no gene assigned.
- ATP [cytoplasm] + Water [cytoplasm] + nickel [periplasm] → ADP [cytoplasm] + proton [cytoplasm] + nickel [cytoplasm] + hydrogenphosphate [cytoplasm]. nickel transport via ABC system, periplasmatic, no gene assigned.
- NMN [extracellular] ⇌ NMN [periplasm]. NMN diffusion extracellular to periplasm, no gene assigned.
- NMN [periplasm] → NMN [cytoplasm]. NMN permease, periplasmatic, no gene assigned.
- Nitrite [extracellular] ⇌ Nitrite [periplasm]. Nitrite diffusion extracellular to periplasm, no gene assigned.
- proton [periplasm] + Nitrite [periplasm] ⇌ proton [cytoplasm] + Nitrite [cytoplasm]. nitrite transport in via proton symport, reversible, periplasmatic, no gene assigned.
- Nitrate [extracellular] ⇌ Nitrate [periplasm]. Nitrate diffusion extracellular to periplasm, no gene assigned.
- ATP [cytoplasm] + Water [cytoplasm] + Nitrate [periplasm] → ADP [cytoplasm] + proton [cytoplasm] + Nitrate [cytoplasm] + hydrogenphosphate [cytoplasm]. nitrate transport via ABC system, periplasmatic (EC 3.6.3.26), no gene assigned.
- proton [periplasm] + Nitrate [periplasm] → proton [cytoplasm] + Nitrate [cytoplasm]. nitrate transport in via proton symport, periplasmatic, no gene assigned.
- Nitrazepam, Benzalin, Neozepam [extracellular] ⇌ Nitrazepam, Benzalin, Neozepam [periplasm]. Nitrazepam, Benzalin, Neozepam diffusion extracellular to periplasm, no gene assigned.
- O2 [periplasm] → O2 [cytoplasm]. O2 transport in via diffusion, periplasmatic, no gene assigned.
- O2 [extracellular] ⇌ O2 [periplasm]. O2 diffusion extracellular to periplasm, no gene assigned.
- octadecanoate (n-C18:0) [extracellular] ⇌ octadecanoate (n-C18:0) [periplasm]. octadecanoate (n-C18:0) diffusion extracellular to periplasm, no gene assigned.
- proton [periplasm] + octadecanoate (n-C18:0) [periplasm] → proton [cytoplasm] + octadecanoate (n-C18:0) [cytoplasm]. Octadecanoate transport via proton symport, periplasmatic, no gene assigned.
- oxalate(2-) [cytoplasm] → oxalate(2-) [periplasm]. Oxalate secretion by diffusion, periplasmatic, no gene assigned.
- oxalate(2-) [extracellular] ⇌ oxalate(2-) [periplasm]. oxalate(2-) diffusion extracellular to periplasm, no gene assigned.
- Lead [extracellular] ⇌ Lead [periplasm]. Lead diffusion extracellular to periplasm, no gene assigned.
- ATP [cytoplasm] + Water [cytoplasm] + Lead [cytoplasm] → ADP [cytoplasm] + proton [cytoplasm] + Lead [periplasm] + hydrogenphosphate [cytoplasm]. Lead (Pb+2) ABC transporter, periplasmatic, no gene assigned.
- Protoheme [extracellular] ⇌ Protoheme [periplasm]. Protoheme diffusion extracellular to periplasm, no gene assigned.
- ATP [cytoplasm] + Water [cytoplasm] + Protoheme [periplasm] → ADP [cytoplasm] + proton [cytoplasm] + Protoheme [cytoplasm] + hydrogenphosphate [cytoplasm]. Heme transport via ABC system, periplasmatic, no gene assigned.
- L-phenylalanine [extracellular] ⇌ L-phenylalanine [periplasm]. L-phenylalanine diffusion extracellular to periplasm, no gene assigned.
- proton [periplasm] + L-phenylalanine [periplasm] ⇌ proton [cytoplasm] + L-phenylalanine [cytoplasm]. L-phenylalanine reversible transport via proton symport, periplasmatic, no gene assigned.
- ATP [cytoplasm] + Water [cytoplasm] + hydrogenphosphate [periplasm] → ADP [cytoplasm] + proton [cytoplasm] + 2 hydrogenphosphate [cytoplasm]. phosphate transport via ABC system, periplasmatic, no gene assigned.
- proton [periplasm] + hydrogenphosphate [periplasm] → proton [cytoplasm] + hydrogenphosphate [cytoplasm]. PIt6b irreversible, periplasmatic, no gene assigned.
- 3 Sodium [periplasm] + hydrogenphosphate [periplasm] → 3 Sodium [cytoplasm] + hydrogenphosphate [cytoplasm]. PIt7ir, periplasmatic, no gene assigned.
- hydrogenphosphate [extracellular] ⇌ hydrogenphosphate [periplasm]. hydrogenphosphate diffusion extracellular to periplasm, no gene assigned.
- (R)-Pantothenate [extracellular] ⇌ (R)-Pantothenate [periplasm]. (R)-Pantothenate diffusion extracellular to periplasm, no gene assigned.
- Sodium [periplasm] + (R)-Pantothenate [periplasm] → Sodium [cytoplasm] + (R)-Pantothenate [cytoplasm]. Pantothenate sodium symporter, periplasmatic, no gene assigned.
- Diphosphate [cytoplasm] → Diphosphate [periplasm]. Diphosphate exporter, periplasmatic, no gene assigned.
- Diphosphate [extracellular] ⇌ Diphosphate [periplasm]. Diphosphate diffusion extracellular to periplasm, no gene assigned.
- Phenylpropanoate [extracellular] ⇌ Phenylpropanoate [periplasm]. Phenylpropanoate diffusion extracellular to periplasm, no gene assigned.
- proton [periplasm] + Phenylpropanoate [periplasm] ⇌ proton [cytoplasm] + Phenylpropanoate [cytoplasm]. 3-phenylpropionate transport via proton symport, reversible, periplasmatic, no gene assigned.
- L-proline [extracellular] ⇌ L-proline [periplasm]. L-proline diffusion extracellular to periplasm, no gene assigned.
- L-proline [periplasm] ⇌ L-proline [cytoplasm]. Transport of Proline via Pat4, periplasmatic, no gene assigned.
- ATP [cytoplasm] + Water [cytoplasm] + L-proline [periplasm] → ADP [cytoplasm] + proton [cytoplasm] + hydrogenphosphate [cytoplasm] + L-proline [cytoplasm]. L-proline transport via ABC system, periplasmatic, no gene assigned.
- proton [periplasm] + L-proline [periplasm] → proton [cytoplasm] + L-proline [cytoplasm]. L proline transport in via proton symport, periplasmatic, no gene assigned.
- Sodium [periplasm] + L-proline [periplasm] → Sodium [cytoplasm] + L-proline [cytoplasm]. Na+/Proline-L Symporter, periplasmatic, no gene assigned.
- Putrescine [extracellular] ⇌ Putrescine [periplasm]. Putrescine diffusion extracellular to periplasm, no gene assigned.
- ATP [cytoplasm] + Water [cytoplasm] + Putrescine [periplasm] → ADP [cytoplasm] + proton [cytoplasm] + hydrogenphosphate [cytoplasm] + Putrescine [cytoplasm]. Putrescine-ABC transport, periplasmatic (EC 3.6.3.31), no gene assigned.
- R406 [extracellular] ⇌ R406 [periplasm]. R406 diffusion extracellular to periplasm, no gene assigned.
- R788 (Fostamatinib) [extracellular] ⇌ R788 (Fostamatinib) [periplasm]. R788 (Fostamatinib) diffusion extracellular to periplasm, no gene assigned.
- Raffinose [extracellular] ⇌ Raffinose [periplasm]. Raffinose diffusion extracellular to periplasm, no gene assigned.
- ATP [cytoplasm] + Water [cytoplasm] + Raffinose [periplasm] → ADP [cytoplasm] + proton [cytoplasm] + hydrogenphosphate [cytoplasm] + Raffinose [cytoplasm]. raffinose transport via ABC system (import), periplasmatic, no gene assigned.
- Riboflavin [extracellular] ⇌ Riboflavin [periplasm]. Riboflavin diffusion extracellular to periplasm, no gene assigned.
- proton [periplasm] + Riboflavin [periplasm] ⇌ proton [cytoplasm] + Riboflavin [cytoplasm]. riboflavin transport in via proton symport reversible, periplasmatic, no gene assigned.
- D-ribose [extracellular] ⇌ D-ribose [periplasm]. D-ribose diffusion extracellular to periplasm, no gene assigned.
- ATP [cytoplasm] + Water [cytoplasm] + D-ribose [periplasm] → ADP [cytoplasm] + proton [cytoplasm] + hydrogenphosphate [cytoplasm] + D-ribose [cytoplasm]. D-ribose transport via ABC system, periplasmatic (EC 3.6.3.17), no gene assigned.
- ATP [cytoplasm] + Water [cytoplasm] + D-ribose [cytoplasm] → ADP [cytoplasm] + proton [cytoplasm] + hydrogenphosphate [cytoplasm] + D-ribose [periplasm]. D-ribose transport out via ABC system, periplasmatic, no gene assigned.
- L-Rhamnose [extracellular] ⇌ L-Rhamnose [periplasm]. L-Rhamnose diffusion extracellular to periplasm, no gene assigned.
- proton [periplasm] + L-Rhamnose [periplasm] ⇌ proton [cytoplasm] + L-Rhamnose [cytoplasm]. L-rhamnose transport via proton symport, periplasmatic, no gene assigned.
- Salicin [extracellular] ⇌ Salicin [periplasm]. Salicin diffusion extracellular to periplasm, no gene assigned.
- Phosphoenolpyruvate [cytoplasm] + Salicin [periplasm] → Pyruvate [cytoplasm] + Salicin 6-phosphate [cytoplasm]. salicin transport via PEP:Pyr PTS, periplasmatic, no gene assigned.
- D-glucitol [extracellular] ⇌ D-glucitol [periplasm]. D-glucitol diffusion extracellular to periplasm, no gene assigned.
- Phosphoenolpyruvate [cytoplasm] + D-glucitol [periplasm] → Pyruvate [cytoplasm] + D-Sorbitol 6-phosphate [cytoplasm]. D sorbitol transport via PEPPyr PTS, periplasmatic, no gene assigned.
- D-serine [extracellular] ⇌ D-serine [periplasm]. D-serine diffusion extracellular to periplasm, no gene assigned.
- proton [periplasm] + D-serine [periplasm] ⇌ proton [cytoplasm] + D-serine [cytoplasm]. d_Serine transport via proton symport, periplasmatic, no gene assigned.
- L-serine [extracellular] ⇌ L-serine [periplasm]. L-serine diffusion extracellular to periplasm, no gene assigned.
- proton [periplasm] + L-serine [periplasm] ⇌ proton [cytoplasm] + L-serine [cytoplasm]. L-serine reversible transport via proton symport, periplasmatic, no gene assigned.
- Siroheme [extracellular] ⇌ Siroheme [periplasm]. Siroheme diffusion extracellular to periplasm, no gene assigned.
- ATP [cytoplasm] + Water [cytoplasm] + Siroheme [periplasm] → ADP [cytoplasm] + proton [cytoplasm] + hydrogenphosphate [cytoplasm] + Siroheme [cytoplasm]. Siroheme transport via ABC system, periplasmatic, no gene assigned.
- sulfate [extracellular] ⇌ sulfate [periplasm]. sulfate diffusion extracellular to periplasm, no gene assigned.
- proton [periplasm] + sulfate [periplasm] ⇌ proton [cytoplasm] + sulfate [cytoplasm]. sulfate transport in via proton symport, periplasmatic, no gene assigned.
- ATP [cytoplasm] + Water [cytoplasm] + sulfate [periplasm] → ADP [cytoplasm] + proton [cytoplasm] + hydrogenphosphate [cytoplasm] + sulfate [cytoplasm]. sulfate transport via ABC system, periplasmatic (EC 3.6.3.25), no gene assigned.
- Spermidine [extracellular] ⇌ Spermidine [periplasm]. Spermidine diffusion extracellular to periplasm, no gene assigned.
- ATP [cytoplasm] + Water [cytoplasm] + Spermidine [periplasm] → ADP [cytoplasm] + proton [cytoplasm] + hydrogenphosphate [cytoplasm] + Spermidine [cytoplasm]. spermidine transport via ABC system, periplasmatic (EC 3.6.3.31), no gene assigned.
- L-Sorbose [extracellular] ⇌ L-Sorbose [periplasm]. L-Sorbose diffusion extracellular to periplasm, no gene assigned.
- ATP [cytoplasm] + Water [cytoplasm] + L-Sorbose [periplasm] → ADP [cytoplasm] + proton [cytoplasm] + hydrogenphosphate [cytoplasm] + L-Sorbose [cytoplasm]. L-sorbose transport via ABC system, periplasmatic, no gene assigned.
- Stachyose [extracellular] ⇌ Stachyose [periplasm]. Stachyose diffusion extracellular to periplasm, no gene assigned.
- ATP [cytoplasm] + Water [cytoplasm] + Stachyose [periplasm] → ADP [cytoplasm] + proton [cytoplasm] + hydrogenphosphate [cytoplasm] + Stachyose [cytoplasm]. stachyose transport via ABC system (import), periplasmatic, no gene assigned.
- Succinate [extracellular] ⇌ Succinate [periplasm]. Succinate diffusion extracellular to periplasm, no gene assigned.
- 2 proton [periplasm] + Succinate [periplasm] → 2 proton [cytoplasm] + Succinate [cytoplasm]. succinate transport via proton symport (2 H), periplasmatic, no gene assigned.
- Succinate [cytoplasm] ⇌ Succinate [periplasm]. Succinate transport via diffusion, periplasmatic, no gene assigned.
- 3 proton [periplasm] + Succinate [periplasm] → 3 proton [cytoplasm] + Succinate [cytoplasm]. Succintate transport via proton symport (3 H), periplasmatic, no gene assigned.
- Sucrose [extracellular] ⇌ Sucrose [periplasm]. Sucrose diffusion extracellular to periplasm, no gene assigned.
- Phosphoenolpyruvate [cytoplasm] + Sucrose [periplasm] → Pyruvate [cytoplasm] + Sucrose 6-phosphate [cytoplasm]. sucrose transport via PEP:Pyr PTS, periplasmatic, no gene assigned.
- sulfoacetate [extracellular] ⇌ sulfoacetate [periplasm]. sulfoacetate diffusion extracellular to periplasm, no gene assigned.
- ATP [cytoplasm] + Water [cytoplasm] + sulfoacetate [periplasm] → ADP [cytoplasm] + proton [cytoplasm] + hydrogenphosphate [cytoplasm] + sulfoacetate [cytoplasm]. sulfoacetate transport via ABC system, periplasmatic, no gene assigned.
- Taurine [extracellular] ⇌ Taurine [periplasm]. Taurine diffusion extracellular to periplasm, no gene assigned.
- ATP [cytoplasm] + Water [cytoplasm] + Taurine [periplasm] → ADP [cytoplasm] + proton [cytoplasm] + hydrogenphosphate [cytoplasm] + Taurine [cytoplasm]. taurine transport via ABC system, periplasmatic (EC 3.6.3.36), no gene assigned.
- taurocholate [extracellular] ⇌ taurocholate [periplasm]. Taurocholate diffusion extracellular to periplasm, no gene assigned.
- taurochenodeoxycholate [extracellular] ⇌ taurochenodeoxycholate [periplasm]. taurochenodeoxycholate diffusion extracellular to periplasm, no gene assigned.
- Taurodeoxycholic acid [extracellular] ⇌ Taurodeoxycholic acid [periplasm]. Taurodeoxycholic acid diffusion extracellular to periplasm, no gene assigned.
- Thiamin [extracellular] ⇌ Thiamin [periplasm]. Thiamin diffusion extracellular to periplasm, no gene assigned.
- ATP [cytoplasm] + Water [cytoplasm] + Thiamin [periplasm] → ADP [cytoplasm] + proton [cytoplasm] + hydrogenphosphate [cytoplasm] + Thiamin [cytoplasm]. thiamine transport via ABC system, periplasmatic, no gene assigned.
- proton [cytoplasm] + Thiamin [periplasm] ⇌ proton [periplasm] + Thiamin [cytoplasm]. Thiamine Transport in via Proton Antiport, periplasmatic, no gene assigned.
- L-threonine [extracellular] ⇌ L-threonine [periplasm]. L-threonine diffusion extracellular to periplasm, no gene assigned.
- proton [periplasm] + L-threonine [periplasm] ⇌ proton [cytoplasm] + L-threonine [cytoplasm]. L-threonine reversible transport via proton symport, periplasmatic, no gene assigned.
- Thymidine [extracellular] ⇌ Thymidine [periplasm]. Thymidine diffusion extracellular to periplasm, no gene assigned.
- proton [periplasm] + Thymidine [periplasm] ⇌ proton [cytoplasm] + Thymidine [cytoplasm]. Thymidine Transport in via Proton Symport Reversible, periplasmatic, no gene assigned.
- Trimethylamine N-oxide [extracellular] ⇌ Trimethylamine N-oxide [periplasm]. Trimethylamine N-oxide diffusion extracellular to periplasm, no gene assigned.
- trimethylamine [extracellular] ⇌ trimethylamine [periplasm]. trimethylamine diffusion extracellular to periplasm, no gene assigned.
- proton [periplasm] + trimethylamine [periplasm] ⇌ proton [cytoplasm] + trimethylamine [cytoplasm]. Trimethylamine transport via proton symport, reversible, periplasmatic, no gene assigned.
- Trehalose [extracellular] ⇌ Trehalose [periplasm]. Trehalose diffusion extracellular to periplasm, no gene assigned.
- Phosphoenolpyruvate [cytoplasm] + Trehalose [periplasm] → Pyruvate [cytoplasm] + alpha,alpha-Trehalose 6-phosphate [cytoplasm]. trehalose transport via PEP:Pyr PTS, periplasmatic (EC 2.7.1.69), no gene assigned.
- L-tryptophan [extracellular] ⇌ L-tryptophan [periplasm]. L-tryptophan diffusion extracellular to periplasm, no gene assigned.
- proton [periplasm] + L-tryptophan [periplasm] ⇌ proton [cytoplasm] + L-tryptophan [cytoplasm]. L-tryptophan reversible transport via proton symport, periplasmatic, no gene assigned.
- thiosulfate(2-) [extracellular] ⇌ thiosulfate(2-) [periplasm]. thiosulfate(2-) diffusion extracellular to periplasm, no gene assigned.
- ATP [cytoplasm] + Water [cytoplasm] + thiosulfate(2-) [periplasm] → ADP [cytoplasm] + proton [cytoplasm] + hydrogenphosphate [cytoplasm] + thiosulfate(2-) [cytoplasm]. thiosulfate transport via ABC system, periplasmatic (EC 3.6.3.25), no gene assigned.
- tetradecanoate (n-C14:0) [extracellular] ⇌ tetradecanoate (n-C14:0) [periplasm]. tetradecanoate (n-C14:0) diffusion extracellular to periplasm, no gene assigned.
- proton [periplasm] + tetradecanoate (n-C14:0) [periplasm] → proton [cytoplasm] + tetradecanoate (n-C14:0) [cytoplasm]. Tetradecanoate transport via proton symport, periplasmatic, no gene assigned.
- Tyramine [extracellular] ⇌ Tyramine [periplasm]. tyraminium diffusion extracellular to periplasm, no gene assigned.
- proton [periplasm] + Tyramine [periplasm] ⇌ proton [cytoplasm] + Tyramine [cytoplasm]. Tyramine transport in via proton symport reversible, periplasmatic, no gene assigned.
- L-tyrosine [extracellular] ⇌ L-tyrosine [periplasm]. L-tyrosine diffusion extracellular to periplasm, no gene assigned.
- uracil [extracellular] ⇌ uracil [periplasm]. uracil diffusion extracellular to periplasm, no gene assigned.
- proton [periplasm] + uracil [periplasm] → proton [cytoplasm] + uracil [cytoplasm]. uracil transport in via proton symport, periplasmatic, no gene assigned.
- Urea [extracellular] ⇌ Urea [periplasm]. Urea diffusion extracellular to periplasm, no gene assigned.
- Urea [periplasm] ⇌ Urea [cytoplasm]. Urea Transport via Facilitate Diffusion, periplasmatic, no gene assigned.
- Uridine [extracellular] ⇌ Uridine [periplasm]. Uridine diffusion extracellular to periplasm, no gene assigned.
- proton [periplasm] + Uridine [periplasm] ⇌ proton [cytoplasm] + Uridine [cytoplasm]. Uridine Transport in via Proton Symport Reversible, periplasmatic, no gene assigned.
- L-valine [extracellular] ⇌ L-valine [periplasm]. L-valine diffusion extracellular to periplasm, no gene assigned.
- ATP [cytoplasm] + Water [cytoplasm] + L-valine [periplasm] → ADP [cytoplasm] + proton [cytoplasm] + hydrogenphosphate [cytoplasm] + L-valine [cytoplasm]. L-valine transport via ABC system, periplasmatic, no gene assigned.
- proton [periplasm] + L-valine [periplasm] ⇌ proton [cytoplasm] + L-valine [cytoplasm]. L-valine reversible transport via proton symport, periplasmatic, no gene assigned.
- Xanthine [extracellular] ⇌ Xanthine [periplasm]. Xanthine diffusion extracellular to periplasm, no gene assigned.
- proton [periplasm] + Xanthine [periplasm] → proton [cytoplasm] + Xanthine [cytoplasm]. xanthine transport in via proton symport, periplasmatic, no gene assigned.
- Xylooligosaccharide, xylotetraose [extracellular] ⇌ Xylooligosaccharide, xylotetraose [periplasm]. Xylooligosaccharide, xylotetraose diffusion extracellular to periplasm, no gene assigned.
- ATP [cytoplasm] + Water [cytoplasm] + Xylooligosaccharide, xylotetraose [periplasm] → ADP [cytoplasm] + proton [cytoplasm] + hydrogenphosphate [cytoplasm] + Xylooligosaccharide, xylotetraose [cytoplasm]. Xylotetraose transport via ABC system, periplasmatic, no gene assigned.
- aldehydo-D-xylose [extracellular] ⇌ aldehydo-D-xylose [periplasm]. aldehydo-D-xylose diffusion extracellular to periplasm, no gene assigned.
- ATP [cytoplasm] + Water [cytoplasm] + aldehydo-D-xylose [periplasm] → ADP [cytoplasm] + proton [cytoplasm] + hydrogenphosphate [cytoplasm] + aldehydo-D-xylose [cytoplasm]. D-xylose transport via ABC system, periplasmatic, no gene assigned.
- aldehydo-D-xylose [periplasm] ⇌ aldehydo-D-xylose [cytoplasm]. D-Xylose Reversible Transport, periplasmatic, no gene assigned.
- Zinc [extracellular] ⇌ Zinc [periplasm]. Zinc diffusion extracellular to periplasm, no gene assigned.
- ATP [cytoplasm] + Water [cytoplasm] + Zinc [periplasm] → ADP [cytoplasm] + proton [cytoplasm] + hydrogenphosphate [cytoplasm] + Zinc [cytoplasm]. zinc transport via ABC system, periplasmatic (EC 3.6.3.5), no gene assigned.